# Cardiolipin Biosynthesis CL(14:1(11Z)/15:0/15:1(11Z)/22:1(9Z)) (SMP0008859, PW009717)

Organism: Saccharomyces cerevisiae
Category: Metabolite Pathway / Metabolic

## Reactions
1. Hydrogen Ion + Glycerone phosphate + NADPH => NADP + Glycerol 3-phosphate
2. (2E)-Hexadecenoyl-CoA + Glycerol 3-phosphate => Coenzyme A + 1-palmitoylglycerol 3-phosphate; catalyst: Glycerol-3-phosphate O-acyltransferase (GPT2, SCT1)
3. Palmityl-CoA + 1-palmitoylglycerol 3-phosphate => Coenzyme A + PA(14:1(11Z)/15:0); catalyst: oleoyl-CoA: lysophosphatidate acyltransferase (LOA1, ALE1, TGL4, SLC1, TGL5)
4. Transport: PA(14:1(11Z)/15:0) [Mitochondrial Outer Membrane] => PA(14:1(11Z)/15:0) [Inner Membrane]; transporter: Ups1/Mdm35p heterodimer (UPS1, MDM35)
5. Transport: PA(14:1(11Z)/15:0) [Endoplasmic Reticulum] => PA(14:1(11Z)/15:0) [Mitochondrial Outer Membrane]; transporter: ERMES COMPLEX (MMM1, MDM12, MDM10, MDM34)
6. Cytidine triphosphate + Hydrogen Ion + PA(14:1(11Z)/15:0) => CDP-DG(14:1(11Z)/15:0) + Pyrophosphate; catalyst: Phosphatidate cytidylyltransferase (CDS1, TAM41); EC 2.7.7.41
7. CDP-DG(14:1(11Z)/15:0) + Glycerol 3-phosphate => Cytidine monophosphate + PGP(16:0/16:0) + Hydrogen Ion; catalyst: CDP-diacylglycerol--glycerol-3-phosphate 3-phosphatidyltransferase (PGS1); EC 2.7.8.5
8. Water + PGP(16:0/16:0) => PG(16:0/16:0) + Phosphate; catalyst: Phosphatidylglycerophosphatase GEP4, mitochondrial (GEP4); EC 3.1.3.27
9. PG(16:0/16:0) + CDP-DG(15:1(11Z)/22:1(9Z)) => Cytidine monophosphate + Hydrogen Ion + CL(14:1(11Z)/15:0/15:1(11Z)/22:1(9Z)); catalyst: Cardiolipin synthase (CMP-forming) (CRD1); EC 2.7.8.41
10. CL(14:1(11Z)/15:0/15:1(11Z)/22:1(9Z)) => CL(14:1(11Z)/15:0/15:1(11Z)/22:1(9Z)) (the change is not specified)
11. CL(14:1(11Z)/15:0/15:1(11Z)/22:1(9Z)) => 1-MLCL(0:0/16:0/16:0/16:0); catalyst: lipase Cldp1 (CENPK1137D_3078)
12. 1-MLCL(0:0/16:0/16:0/16:0) => 2-MLCL(16:0/16:0/16:0/0:0)
13. 2-MLCL(16:0/16:0/16:0/0:0) => 2-MLCL(16:0/16:0/16:0/0:0) (the change is not specified)
14. 2-MLCL(16:0/16:0/16:0/0:0) => CL(14:1(11Z)/15:0/15:1(11Z)/22:1(9Z)); catalyst: transacylase Taz1p (CENPK1137D_1833)

## Proteins
Glycerol-3-phosphate O-acyltransferase 2 (GPT2, P36148); Glycerol-3-phosphate O-acyltransferase 1 (SCT1, P32784); acyl-CoA:lyso-phospholipid acyltransferase (ALE1, Q08548); Probable 1-acyl-sn-glycerol-3-phosphate acyltransferase (SLC1, P33333); Lipase 4 (TGL4, P36165); Lysophosphatidic acid:oleoyl-CoA acyltransferase 1 (LOA1, Q06508); Lipase 5 (TGL5, Q12043); CDP-diacylglycerol--glycerol-3-phosphate 3-phosphatidyltransferase (PGS1, P25578); Phosphatidate cytidylyltransferase, mitochondrial (TAM41, P53230); Phosphatidylglycerophosphatase GEP4, mitochondrial (GEP4, P38812); Protein UPS1, mitochondrial (UPS1, Q05776); Mitochondrial distribution and morphology protein 34 (MDM34, P53083); Phosphatidate cytidylyltransferase (CDS1, P38221); Mitochondrial distribution and morphology protein 35 (MDM35, O60200); Maintenance of mitochondrial morphology protein 1 (MMM1, P41800); Mitochondrial distribution and morphology protein 10 (MDM10, P18409); Mitochondrial distribution and morphology protein 12 (MDM12, Q92328); Cardiolipin synthase (CMP-forming) (CRD1, Q07560); lipase Cldp1 (CENPK1137D_3078, N1P9W4); transacylase Taz1p (CENPK1137D_1833, N1NWI7)

## Metabolites
(2E)-Hexadecenoyl-CoA; 1-MLCL(0:0/16:0/16:0/16:0); 1-palmitoylglycerol 3-phosphate; 2-MLCL(16:0/16:0/16:0/0:0); CDP-DG(14:1(11Z)/15:0); CDP-DG(15:1(11Z)/22:1(9Z)); CL(14:1(11Z)/15:0/15:1(11Z)/22:1(9Z)); Coenzyme A; Cytidine monophosphate; Cytidine triphosphate; Glycerol 3-phosphate; Glycerone phosphate; Hydrogen Ion; NADP; NADPH; PA(14:1(11Z)/15:0); PG(16:0/16:0); PGP(16:0/16:0); Palmityl-CoA; Phosphate; Pyrophosphate; Water

## Summary
The biosynthesis of cardiolipin (CL) begins in the endoplasmic reticulum. Glycerone phosphate interacts with an NADPH resulting in the release of NADP and glycerol 3-phosphate. Glycerol 3-phosphate reacts with glycerol-3-phosphate O-acyltransferase resulting in the release of 1-acyl-sn-glycerol 3-phosphate (lysophosphatidic acid or LysoPA). The resulting compound reacts with an acyl-CoA via lysophosphatidate acyltransferase, resulting in the release of a phosphatidic acid (PA or 1,2-diacyl-sn-glycerol 3-phosphate). Phosphatidic acid is transported to the mitochondrial outer membrane. Once in, it gets transported into the mitochondrial inner membrane. The phosphatidic acid reacts with cytidine triphosphate through a phosphatidate cytidyltransferase resulting in the release of a CDP-diacylglycerol (CDP-DG). The resulting compound reacts with a glycerol 3-phosphate through a CDP-diacylglycerol-glycerol-3-phosphate 3-phosphatidyltransferase resulting in the release of cytidine monophosphate and phosphatidylglycerophosphate (PGP). PGP reacts with phosphatidylglycerophosphatase GEP4 resulting in the release of phosphatidylglycerol (PG). PG reacts with a CDP-DG through a cardiolipin synthase resulting in the release of CL and cytidine monophosphate. Cardiolipin remodelling begins with the removal of an acyl chain to form 1-monolysocardiolipin (1-MLCL) via the lipase Cld1p. This is followed by the enzyme Taz1p transferring an acyl chain from a phospholipid (e.g. phosphatidylcholine) to reform cardiolipin.

## References
PMID 8196651, PMID 7961476, PMID 15210723, PMID 7476212, PMID 8789261, PMID 9169874, PMID 11544256, PMID 8196765, PMID 24374639, PMID 7608137, PMID 1332308, PMID 8972579, PMID 8203164